One subsystem of GCA_003269275.1 (dienerlab/2026_strain_course), a genome-scale metabolic model of an organism or community that the file does not name: 21 reactions and 5 genes.

- CoA + 3-Oxoadipyl-CoA → Acetyl-CoA + Succinyl-CoA in the cytosol. Succinyl-CoA:acetyl-CoA C-acyltransferase (EC 2.3.1.16, 2.3.1.9), encoded by QLTS01000001_1_399.
- 2 Acetyl-CoA ⇌ CoA + Acetoacetyl-CoA in the cytosol. Acetyl-CoA:acetyl-CoA C-acetyltransferase (EC 2.3.1.16, 2.3.1.9), encoded by QLTS01000001_1_399.
- Acetyl-CoA + Propionyl-CoA ⇌ CoA + 2-Methylacetoacetyl-CoA in the cytosol. acetyl-CoA:propanoyl-CoA 2-C-acetyltransferase (EC 2.3.1.16, 2.3.1.9), encoded by QLTS01000001_1_399.
- Acetyl-CoA + Butyryl-CoA ⇌ CoA + 3-Oxohexanoyl-CoA in the cytosol. butanoyl-CoA:acetyl-CoA C-butanoyltransferase (EC 2.3.1.16, 2.3.1.9), encoded by QLTS01000001_1_399.
- Acetyl-CoA + Octanoyl-CoA ⇌ CoA + 3-Oxodecanoyl-CoA in the cytosol. Octanoyl-CoA:acetyl-CoA C-acyltransferase (EC 2.3.1.16, 2.3.1.9), encoded by QLTS01000001_1_399.
- Acetyl-CoA + Myristoyl-CoA ⇌ CoA + 3-Oxopalmitoyl-CoA in the cytosol. myristoyl-CoA:acetylCoA C-myristoyltransferase (EC 2.3.1.16, 2.3.1.9), encoded by QLTS01000001_1_399.
- Acetyl-CoA + Decanoyl-CoA ⇌ CoA + 3-Oxododecanoyl-CoA in the cytosol. Decanoyl-CoA:acetyl-CoA C-acyltransferase (EC 2.3.1.16, 2.3.1.9), encoded by QLTS01000001_1_399.
- Acetyl-CoA + Hexanoyl-CoA ⇌ CoA + 3-Oxooctanoyl-CoA in the cytosol. Hexanoyl-CoA:acetyl-CoA C-acyltransferase (EC 2.3.1.16, 2.3.1.9), encoded by QLTS01000001_1_399.
- CoA + Benzoyl acetyl-CoA ⇌ H+ + Acetyl-CoA + Benzoyl-CoA in the cytosol. rxn03796 (EC 2.3.1.16, 2.3.1.9), encoded by QLTS01000001_1_399.
- Acetyl-CoA + Acyl-CoA ⇌ CoA + 3-Oxoacyl-CoA in the cytosol. Acyl-CoA:acetyl-CoA C-acyltransferase (EC 2.3.1.16, 2.3.1.9), encoded by QLTS01000001_1_399.
- Acetyl-CoA + Lauroyl-CoA ⇌ CoA + 3-Oxotetradecanoyl-CoA in the cytosol. Lauroyl-CoA:acetyl-CoA C-acyltransferase (EC 2.3.1.16, 2.3.1.9), encoded by QLTS01000001_1_399.
- Acetyl-CoA + OPC6-CoA ⇌ CoA + 3-Oxo-OPC8-CoA in the cytosol. rxn07681 (EC 2.3.1.16, 2.3.1.9), encoded by QLTS01000001_1_399.
- Acetyl-CoA + OPC4-CoA ⇌ CoA + 3-Oxo-OPC6-CoA in the cytosol. rxn07685 (EC 2.3.1.16, 2.3.1.9), encoded by QLTS01000001_1_399.
- Acetyl-CoA + (+)-7-Isojasmonic acid CoA ⇌ CoA + 3-Oxo-OPC4-CoA in the cytosol. rxn07689 (EC 2.3.1.16, 2.3.1.9), encoded by QLTS01000001_1_399.
- Acetyl-CoA + (4Z,7Z,10Z,13Z,16Z,19Z)-Docosahexaenoyl-CoA ⇌ CoA + (6Z,9Z,12Z,15Z,18Z,21Z)-3-Oxotetracosahexa-6,9,12,15,18,21-enoyl-CoA in the cytosol. rxn07727 (EC 2.3.1.16, 2.3.1.9), encoded by QLTS01000001_1_399.
- Acetyl-CoA + (4Z,7Z,10Z,13Z,16Z)-Docosapentaenoyl-CoA ⇌ CoA + (6Z,9Z,12Z,15Z,18Z)-3-Oxotetracosapenta-6,9,12,15,18-enoyl-CoA in the cytosol. rxn07743 (EC 2.3.1.16, 2.3.1.9), encoded by QLTS01000001_1_399.
- CoA + 7-Methyl-3-oxo-6-octenoyl-CoA ⇌ Acetyl-CoA + 5-Methylhex-4-enoyl-CoA in the cytosol. 7-methyl-3-oxo-6-octenoyl-CoA:acetyl-CoA C-acyltransferase (EC 2.3.1.16, 2.3.1.9), encoded by QLTS01000001_1_399.
- CoA + 5-Methyl-3-oxo-4-hexenoyl-CoA ⇌ H+ + Acetyl-CoA + Dimethylacryloyl-CoA in the cytosol. 3-methylcrotonyl-CoA:acetyl-CoA C-acyltransferase (EC 2.3.1.16, 2.3.1.9), encoded by QLTS01000001_1_399.
- CoA + 3alpha,7alpha-Dihydroxy-5beta-24-oxocholestanoyl-CoA → Propionyl-CoA + Chenodeoxyglycocholoyl-CoA in the cytosol. acetyl-CoA C-acyltransferase, putative / 3-ketoacyl-CoA thiolase, putative (EC 2.3.1.16, 2.3.1.9), encoded by QLTS01000001_1_399.
- CoA + 3-Oxostearoyl-CoA → H+ + Acetyl-CoA + Palmitoyl-CoA in the cytosol. 3-ketoacyl-CoA thiolase (EC 2.3.1.16, 2.3.1.9), encoded by QLTS01000001_1_399.
- H2O + 2-amino-2-deoxyisochorismic acid → H+ + Pyruvate + trans-2,3-dihydro-3-hydroxyanthranilic acid in the cytosol. phenazine-1-carboxylic acid synthesis, step 2 (EC 1.1.1.399), encoded by QLTS01000005_1_37 or QLTS01000005_1_5 or QLTS01000008_1_78 or QLTS01000001_1_681.

Genes: QLTS01000001_1_399, QLTS01000005_1_37, QLTS01000005_1_5, QLTS01000008_1_78, QLTS01000001_1_681

Subsystem: 2-methylpropene degradation